Nicotinate and nicotinamide metabolism in Lactobacillus iners DSM 13335
Subsystem of 525328.13 (emmamglass/bacterialvaginosis_interactions), a genome-scale metabolic model of Lactobacillus iners DSM 13335. It holds 13 reactions and 14 genes.
The model file names no subsystems; reactions are grouped by the subsystem or pathway that their identifiers have in BiGG, VMH, KEGG or MetaCyc, so a group may be only a fragment of its pathway.
The model names genes by KEGG entries, such as ljo:LJ_0824. These are probably homologs, not this organism's own genes.

reaction | equation | compartment | EC | gene rule | PMID
rxn38696_c: Rxnbwi-19.X | ATP + NAD ⇌ NADP + ADP + H+ | cytosol | 2.7.1.23 | ljo:LJ_0824 | -
rxn38181_c: NAD diphosphatase | H2O + NAD → Nicotinamide ribonucleotide + AMP + 2 H+ | cytosol | 3.6.1.22, 3.6.1.9 | pcag:NCTC12856_02066 or poc:NCTC13071_01717 | -
rxn35311_c: Atp:Nicotinamide-Nucleotide Adenylyltransferase, Nucleus | ATP + Nicotinamide ribonucleotide ⇌ NAD + PPi | cytosol | 2.7.7.1, 2.7.7.18 | lpw:LpgJCM5343_14010 or gdj:Gdia_1083 or clt:CM240_1495 or smf:Smon_0517 | -
rxn01671_c: ATP:N-ribosylnicotinamide 5'-phosphotransferase | ATP + N-Ribosylnicotinamide ⇌ ADP + H+ + Nicotinamide ribonucleotide | cytosol | 2.7.1.22 | smf:Smon_0517 | -
rxn30860_c: Nicotinamide ribonucleotide phosphohydrolase | H2O + Nicotinamide ribonucleotide ⇌ Phosphate + N-Ribosylnicotinamide | cytosol | 3.1.3.5 | bih:BIP78_1623 | -
rxn15165_c: N-ribosylnicotinamide ribohydrolase | N-Ribosylnicotinamide + H2O → beta-D-Ribofuranose + H+ + Nicotinamide | cytosol | 3.2.2.-, 3.2.2.1 | lga:LGAS_0558 or ljh:LJP_1095 | -
rxn38280_c: Nicotinamidase | Nicotinamide + H2O ⇌ Niacin + NH3 | cytosol | 3.5.1.19, 3.5.1.4 | tep:TepRe1_1603 | -
rxn31946_c: Nicotinate Phosphoribosyltransferase | PPi + Nicotinate ribonucleotide ⇌ PRPP + Niacin | cytosol | 2.4.2.11 | aaxa:NCTC10138_01451 or lga:LGAS_1528 | -
rxn20663_c: Nicotinate Mononucleotide Pyrophosphorylase (Carboxylating) | H+ + PRPP + Quinolinate → CO2 + PPi + Nicotinate ribonucleotide | cytosol | 2.4.2.19 | - | -
rxn02154_c: Deamino-NAD+ nucleotidohydrolase | Deamido-NAD + H2O ⇌ AMP + 2 H+ + Nicotinate ribonucleotide | cytosol | 3.6.1.22, 3.6.1.9 | pcag:NCTC12856_02066 or poc:NCTC13071_01717 | -
rxn35310_c: Atp:Nicotinamide-Nucleotide Adenylyltransferase, Nucleus | ATP + Nicotinate ribonucleotide → PPi + Deamido-NAD | cytosol | 2.7.7.1, 2.7.7.18 | lpw:LpgJCM5343_14010 or gdj:Gdia_1083 or clt:CM240_1495 or smf:Smon_0517 | -
rxn32216_c: Nad(+) Synthetase | ATP + NH3 + Deamido-NAD → NAD + PPi + AMP + 2 H+ | cytosol | 6.3.1.5, 6.3.5.1 | ljh:LJP_1482c | -
rxn02400_c: Nicotinate D-ribonucleotide phosphohydrolase | H2O + Nicotinate ribonucleotide → Nicotinate D-ribonucleoside + Phosphate | cytosol | 3.1.3.5 | bih:BIP78_1623 | -